One subsystem of SRR9275157.asm1 (Gibbons-Lab/2021_microbiome_course_data), a genome-scale metabolic model of an organism or community that the file does not name: 11 reactions and 5 genes.
The model file names no subsystems; reactions are grouped by the subsystem or pathway that their identifiers have in BiGG, VMH, KEGG or MetaCyc, so a group may be only a fragment of its pathway.

1. N-Acetylneuraminate pyruvate-lyase, EC 2.5.1.56
   N-Acetyl-D-mannosamine + H2O + Phosphoenolpyruvate <-> N-Acetylneuraminate + Phosphate  (cytosol)

2. Murein D,D-carboxypeptidase (murein5p4p) (periplasm), EC 3.4.16.4
   H2O + Two linked disacharide pentapeptide and tetrapeptide murein units (uncrosslinked, middle of chain) -> D-Alanine + Two linked disacharide tetrapeptide murein units (uncrosslinked, middle of chain)  (periplasm)

3. Murein L,D-carboxypeptidase (murein4p4p) (periplasm), EC 3.4.17.13
   H2O + Two linked disacharide tetrapeptide murein units (uncrosslinked, middle of chain) -> D-Alanine + Two linked disacharide tetrapeptide and tripeptide murein units (uncrosslinked, middle of chain)  (periplasm)

4. Murein L,D-carboxypeptidase (murein4p3p) (periplasm), EC 3.4.17.13
   H2O + Two linked disacharide tetrapeptide and tripeptide murein units (uncrosslinked, middle of chain) -> D-Alanine + Two linked disacharide tripeptide murein units (uncrosslinked, middle of chain)  (periplasm)

5. Murein D,D-carboxypeptidase (murein5p3p) (periplasm), EC 3.4.16.4
   H2O + Two linked disacharide pentapeptide and tripeptide murein units (uncrosslinked, middle of chain) -> D-Alanine + Two linked disacharide tetrapeptide and tripeptide murein units (uncrosslinked, middle of chain)  (periplasm)

6. Murein polymerizing transglycosylase
   2 Undecaprenyl-diphospho-N-acetylmuramoyl-(N-acetylglucosamine)-L-ala-D-glu-meso-2,6-diaminopimeloyl-D-ala-D-ala [cytosol] -> 2 H+ [cytosol] + Two linked disacharide pentapeptide murein units (uncrosslinked, middle of chain) [periplasm] + 2 Undecaprenyl diphosphate [cytosol]
   Genes: k141_139_56 or k141_87_11 or k141_87_20 or (k141_139_52 and k141_139_56) or (k141_139_56 and k141_87_11) or (k141_139_56 and k141_87_20)

7. Murein crosslinking transpeptidase 1A:(A2pm->D-ala) (periplasm)
   Two linked disacharide pentapeptide murein units (uncrosslinked, middle of chain) -> D-Alanine + Two disacharide linked murein units, pentapeptide crosslinked tetrapeptide (A2pm->D-ala) (middle of chain)  (periplasm)
   Genes: k141_110_42 or k141_139_52 or k141_87_11 or k141_87_20

8. Murein crosslinking transpeptidase 1B:(A2pm->A2pm) (periplasm)
   Two linked disacharide pentapeptide murein units (uncrosslinked, middle of chain) -> D-Alanyl-D-alanine + Two disacharide linked murein units, pentapeptide corsslinked tripeptide (A2pm->A2pm) (middle of chain)  (periplasm)
   Genes: k141_110_42 or k141_139_52 or k141_87_11 or k141_87_20

9. Murein polymerizing transglycosylase 2 (three linked units)
   Two linked disacharide pentapeptide murein units (uncrosslinked, middle of chain) [periplasm] + Undecaprenyl-diphospho-N-acetylmuramoyl-(N-acetylglucosamine)-L-ala-D-glu-meso-2,6-diaminopimeloyl-D-ala-D-ala [cytosol] -> H+ [cytosol] + Three linked disacharide pentapeptide murein units (uncrosslinked, middle of chain) [periplasm] + Undecaprenyl diphosphate [cytosol]
   Genes: k141_139_56 or k141_87_11 or k141_87_20 or (k141_139_52 and k141_139_56) or (k141_139_56 and k141_87_11) or (k141_139_56 and k141_87_20)

10. Murein crosslinking transpeptidase 1A:(A2pm->D-ala) (periplasm)
   Three linked disacharide pentapeptide murein units (uncrosslinked, middle of chain) -> 2 D-Alanine + Three disacharide linked murein units (pentapeptide crosslinked tetrapeptide (A2pm->D-ala) tetrapeptide corsslinked tetrapeptide (A2pm->D-ala)) (middle of chain)  (periplasm)
   Genes: k141_110_42 or k141_139_52 or k141_87_11 or k141_87_20

11. Murein D,D-carboxypeptidase (murein5px4px4p) (periplasm), EC 3.4.16.4
   H2O + Three disacharide linked murein units (pentapeptide crosslinked tetrapeptide (A2pm->D-ala) tetrapeptide corsslinked tetrapeptide (A2pm->D-ala)) (middle of chain) -> D-Alanine + Three disacharide linked murein units (tetrapeptide crosslinked tetrapeptide (A2pm->D-ala) & tetrapeptide corsslinked tetrapeptide (A2pm->D-ala)) (middle of chain)  (periplasm)

Genes: k141_110_42, k141_139_52, k141_87_11, k141_87_20, k141_139_56

Subsystem: Murein Biosynthesis